Inorganic Ion Transport and Metabolism in Alloscardovia omnicolens DSM 21503
Subsystem of EMBL GEMs Alloscardovia omnicolens DSM 21503, a genome-scale metabolic model of Alloscardovia omnicolens DSM 21503. It holds 11 reactions and 6 genes.
The model file names no subsystems; reactions are grouped by the subsystem or pathway that their identifiers have in BiGG, VMH, KEGG or MetaCyc, so a group may be only a fragment of its pathway.

1. Chloride transport out via proton antiport (2:1) (periplasm) (CLt3_2pp)
   H+ [cytosol] + 2 Chloride [periplasm] -> 2 Chloride [cytosol] + H+ [periplasm]
   Genes: G464_RS0101325 or WP_022857185.1

2. Fe-enterobactin transport via ABC system (periplasm) (FEENTERabcpp), EC 3.6.3.34
   ATP [cytosol] + H2O [cytosol] + Fe-enterobactin [periplasm] -> ADP [cytosol] + Fe-enterobactin [cytosol] + H+ [cytosol] + Phosphate [cytosol]

3. Fe-enterobactin reduction (Fe(III)-unloading) (FEENTERR2)
   2 Fe-enterobactin + Reduced FMN -> 2 Enterochelin + 2 Fe2+ + FMN + 2 H+  (cytosol)

4. Enterochelin transport (secretion periplasm) (FEENTERtex)
   Enterochelin [periplasm] + H+ [periplasm] -> H+ [cytosol] + Enterochelin [extracellular space]
   Genes: WP_080651165.1

5. Potassium transport in via proton symport (periplasm) (Kt2pp)
   H+ [periplasm] + Potassium [periplasm] -> H+ [cytosol] + Potassium [cytosol]
   Genes: G464_RS08670

6. Magnesium (Mg+2) transport in/out via proton antiport (periplasm) (MG2t3_2pp)
   2 H+ [cytosol] + Magnesium [periplasm] <-> Magnesium [cytosol] + 2 H+ [periplasm]

7. Magnesium (Mg+2) ABC transporter (ubtake, periplasm) (MG2uabcpp), EC 3.6.3.2
   ATP [cytosol] + H2O [cytosol] + Magnesium [periplasm] -> ADP [cytosol] + H+ [cytosol] + Magnesium [cytosol] + Phosphate [cytosol]
   Genes: G464_RS0101110

8. Sodium proton antiporter (H:NA is 2) (periplasm) (NAt3_2pp)
   Sodium [cytosol] + 2 H+ [periplasm] -> 2 H+ [cytosol] + Sodium [periplasm]
   Genes: nhaA

9. Ammonia reversible transport (periplasm) (NH4tpp)
   Ammonium [periplasm] <-> Ammonium [cytosol]
   Genes: none (spontaneous)

10. Cobalt II transport via ABC system periplasm I (Cobalt2abcppI)
   ATP [cytosol] + H2O [cytosol] + Co2+ [periplasm] -> ADP [cytosol] + Co2+ [cytosol] + H+ [cytosol] + Phosphate [cytosol]

11. Cobalt (Co+2) transport out via proton antiport (periplasm) (COBALT2t3pp)
   Co2+ [cytosol] + H+ [periplasm] -> H+ [cytosol] + Co2+ [periplasm]